# De Novo Triacylglycerol Biosynthesis TG(20:0/15:0/16:0) (SMP0158247, PW159916)

Organism: Bos taurus
Category: Metabolite Pathway / Metabolic
Propagated by homology from SMP0026179

## Description
A triglyceride (TG, triacylglycerol, TAG, or triacylglyceride) is an ester derived from glycerol and three fatty acids. Triglycerides are the main constituents of body fat in humans and other animals, as well as vegetable fat. They are also present in the blood to enable the bidirectional transference of adipose fat and blood glucose from the liver, and are a major component of human skin oils. (Wikipedia) De novo biosynthesis of triglycerides is also known as the phosphatidic acid pathway, and it is mainly associated with the liver and adipose tissue. All membrane-localized enzymes are coloured dark green in the image. First, dihydroxyacetone phosphate (or glycerone phosphate) from glycolysis is used by the cytosolic enzyme glycerol-3-phosphate dehydrogenase [NAD(+)] to synthesize sn-glycerol 3-phosphate. Second, the mitochondrial outer membrane enzyme glycerol-3-phosphate acyltransferase esterifies an acyl-group to the sn-1 position of sn-glycerol 3-phosphate to form 1-acyl-sn-glycerol 3-phosphate (lysophosphatidic acid or LPA). The next three steps are localized to the endoplasmic reticulum membrane. The enzyme 1-acyl-sn-glycerol-3-phosphate acyltransferase converts LPA into phosphatidic acid (1,2-diacyl-sn-glycerol 3-phosphate) by esterifying an acyl-group to the sn-2 position of the glycerol backbone. Next, magnesium-dependent phosphatidate phosphatase catalyzes the conversion of phosphatidic acid into diacylglycerol. Last, the enzyme diacylglycerol O-acyltransferase synthesizes triacylglycerol from diacylglycerol and a fatty acyl-CoA.

## Reactions among these elements
1. Dihydroxyacetone phosphate + NADH => Glycerol 3-phosphate + NAD; catalysed by Glycerol-3-phosphate dehydrogenase [NAD(+)], cytoplasmic (GPD1)
2. Eicosanoyl-CoA + Glycerol 3-phosphate => Coenzyme A + LysoPA(20:0/0:0); catalysed by Glycerol-3-phosphate acyltransferase (GNPAT)
3. LysoPA(20:0/0:0) + Pentadecanoyl-CoA => Coenzyme A + PA(20:0/15:0); catalysed by 1-Acyl-sn-glycerol-3-phosphate acyltransferase (AGPAT1)
4. PA(20:0/15:0) + Water => DG(20:0/15:0/0:0) + Phosphate; catalysed by Phosphatidate phosphatase

## Proteins
Glycerol-3-phosphate dehydrogenase [NAD(+)], cytoplasmic (GPD1, Q5EA88)

## Metabolites
Coenzyme A; DG(20:0/15:0/0:0); Dihydroxyacetone phosphate; Eicosanoyl-CoA; Glycerol 3-phosphate; Hydrogen Ion; LysoPA(20:0/0:0); NAD; NADH; PA(20:0/15:0); Pentadecanoyl-CoA; Phosphate; TG(20:0/15:0/16:0); Water

## References
PMID 16305752, PMID 16276094, PMID 11860120, PMID 19393038, PMID 11827942, PMID 12077321